Nicotinate and nicotinamide metabolism in an organism or community that the file does not name
Subsystem of Shewanella_sp_NWS_MAG_00001_testmultiplegenomes (TheMEMOLab/SalmonMicrobialGenomeAtlas_SMGA), a genome-scale metabolic model of an organism or community that the file does not name. It holds 15 reactions and 18 genes.
The model file names no subsystems; reactions are grouped by the subsystem or pathway that their identifiers have in BiGG, VMH, KEGG or MetaCyc, so a group may be only a fragment of its pathway.

- ATP + NAD+ <=> H+ + ADP + NADP+ in the cytosol. ATP NAD plus 2 phosphotransferase (EC 2.7.1.23), encoded by Shewanella_sp._NWS_MAG_00001__testmultiplegenomes.RAST.CDS.2327.
- NAD+ + NADPH => NADH + NADP+ in the cytosol. NADPH NAD plus oxidoreductase (EC 1.6.1.1, 1.6.1.2, 1.6.1.3), encoded by Shewanella_sp._NWS_MAG_00001__testmultiplegenomes.RAST.CDS.2761 or Shewanella_sp._NWS_MAG_00001__testmultiplegenomes.RAST.CDS.2762 or Shewanella_sp._NWS_MAG_00001__testmultiplegenomes.RAST.CDS.2760.
- ATP + NMN => Diphosphate + NAD+ in the cytosol. ATP nicotinamide nucleotide adenylyltransferase (EC 2.7.7.1, 2.7.7.18), encoded by Shewanella_sp._NWS_MAG_00001__testmultiplegenomes.RAST.CDS.1393.
- O2 + L-Aspartate => H+ + Hydrogen peroxide + Iminoaspartate in the cytosol. L aspartate oxygen oxidoreductase (EC 1.4.3.16), encoded by Shewanella_sp._NWS_MAG_00001__testmultiplegenomes.RAST.CDS.393.
- Iminoaspartate + Dihydroxyacetone phosphate => 2 H2O + Phosphate + Quinolinate in the cytosol. glycerone phosphate iminosuccinate alkyltransferase cyclizing (EC 2.5.1.72), encoded by Shewanella_sp._NWS_MAG_00001__testmultiplegenomes.RAST.CDS.1948.
- H+ + 5-Phospho-alpha-D-ribose 1-diphosphate + Quinolinate => Diphosphate + CO2 + Nicotinate D-ribonucleotide in the cytosol. Nicotinate nucleotide pyrophosphate phosphoribosyltransferase carboxylating (EC 2.4.2.19), encoded by Shewanella_sp._NWS_MAG_00001__testmultiplegenomes.RAST.CDS.2546.
- Diphosphate + Nicotinate D-ribonucleotide <=> 5-Phospho-alpha-D-ribose 1-diphosphate + Nicotinate in the cytosol. Nicotinate D ribonucleotide diphosphate phosphoribosyltransferase (EC 2.4.2.11), encoded by Shewanella_sp._NWS_MAG_00001__testmultiplegenomes.RAST.CDS.2615 or Shewanella_sp._NWS_MAG_00001__testmultiplegenomes.RAST.CDS.42.
- Phosphate + Nicotinate D-ribonucleoside <=> H+ + Alpha-D-Ribose 1-phosphate + Nicotinate in the cytosol. Nicotinate D ribonucleoside orthophosphate ribosyltransferase (EC 2.4.2.1), encoded by Shewanella_sp._NWS_MAG_00001__testmultiplegenomes.RAST.CDS.384 or Shewanella_sp._NWS_MAG_00001__testmultiplegenomes.RAST.CDS.2022.
- ATP + H2O + 5-Phospho-alpha-D-ribose 1-diphosphate + Nicotinate => H+ + ADP + Phosphate + Diphosphate + Nicotinate D-ribonucleotide in the cytosol. nicotinic acid mononucleotide pyrophosphorylase (EC 2.4.2.11, 6.3.4.21), encoded by Shewanella_sp._NWS_MAG_00001__testmultiplegenomes.RAST.CDS.42 or Shewanella_sp._NWS_MAG_00001__testmultiplegenomes.RAST.CDS.2615.
- H2O + NMN <=> Ammonium + Nicotinate D-ribonucleotide in the cytosol. Nicotinamide D ribonucleotide amidohydrolase (EC 3.5.1.42), encoded by Shewanella_sp._NWS_MAG_00001__testmultiplegenomes.RAST.CDS.2391.
- ATP + Nicotinate D-ribonucleotide <=> Diphosphate + Deamino-NAD+ in the cytosol. ATP nicotinamide nucleotide adenylyltransferase (EC 2.7.7.1, 2.7.7.18), encoded by Shewanella_sp._NWS_MAG_00001__testmultiplegenomes.RAST.CDS.1393.
- ATP + Ammonium + Deamino-NAD+ => 2 H+ + Diphosphate + AMP + NAD+ in the cytosol. deamido NAD plus ammonia ligase AMP forming (EC 6.3.1.5, 6.3.5.1), encoded by Shewanella_sp._NWS_MAG_00001__testmultiplegenomes.RAST.CDS.1656.
- H2O + Nicotinate D-ribonucleotide => Phosphate + Nicotinate D-ribonucleoside in the cytosol. Nicotinate D ribonucleotide phosphohydrolase (EC 3.1.3.5), encoded by Shewanella_sp._NWS_MAG_00001__testmultiplegenomes.RAST.CDS.2993 or (Shewanella_sp._NWS_MAG_00001__testmultiplegenomes.RAST.CDS.1879 or Shewanella_sp._NWS_MAG_00001__testmultiplegenomes.RAST.CDS.246) or Shewanella_sp._NWS_MAG_00001__testmultiplegenomes.RAST.CDS.2993.
- Phosphate + N Ribosylnicotinamide <=> H+ + Alpha-D-Ribose 1-phosphate + Nicotinamide in the cytosol. N Ribosylnicotinamide orthophosphate ribosyltransferase (EC 2.4.2.1), encoded by Shewanella_sp._NWS_MAG_00001__testmultiplegenomes.RAST.CDS.384 or Shewanella_sp._NWS_MAG_00001__testmultiplegenomes.RAST.CDS.2022.
- H2O + NMN => Phosphate + N Ribosylnicotinamide in the cytosol. Nicotinamide ribonucleotide phosphohydrolase (EC 3.1.3.5), encoded by Shewanella_sp._NWS_MAG_00001__testmultiplegenomes.RAST.CDS.1922 or (Shewanella_sp._NWS_MAG_00001__testmultiplegenomes.RAST.CDS.246 or Shewanella_sp._NWS_MAG_00001__testmultiplegenomes.RAST.CDS.1879) or Shewanella_sp._NWS_MAG_00001__testmultiplegenomes.RAST.CDS.2993.